Organism: Homo sapiens
Category: Metabolic

Reactions
1. NADH + Dihydroxyacetone phosphate + Hydrogen Ion => NAD + Glycerol 3-phosphate; enzyme: Glycerol-3-phosphate dehydrogenase [NAD(+)], cytoplasmic (GPD1)
2. Glycerol 3-phosphate + Erucoyl-CoA => Coenzyme A + LPA(22:1(13Z)/0:0); enzyme: Glycerol-3-phosphate acyltransferase 1, mitochondrial (GPAM)
3. LPA(22:1(13Z)/0:0) + Erucoyl-CoA => Coenzyme A + PA(22:1(13Z)/22:1(13Z)); enzyme: 1-acyl-sn-glycerol-3-phosphate acyltransferase alpha (AGPAT1)
4. Water + PA(22:1(13Z)/22:1(13Z)) => DG(22:1(13Z)/22:1(13Z)/0:0) + Phosphate; enzyme: Phosphatidate phosphatase LPIN1 (LPIN1)
5. gamma-Linolenoyl-CoA + DG(22:1(13Z)/22:1(13Z)/0:0) => Coenzyme A + TG(22:1(13Z)/22:1(13Z)/18:3(6Z,9Z,12Z)); enzyme: Diacylglycerol O-acyltransferase 1 (DGAT1)

Linked pathways
Glycolysis via Dihydroxyacetone phosphate

Proteins
Glycerol-3-phosphate acyltransferase 1, mitochondrial (GPAM, Q9HCL2); Glycerol-3-phosphate dehydrogenase [NAD(+)], cytoplasmic (GPD1, P21695); 1-acyl-sn-glycerol-3-phosphate acyltransferase alpha (AGPAT1, Q99943); Diacylglycerol O-acyltransferase 1 (DGAT1, O75907); Phosphatidate phosphatase LPIN1 (LPIN1, Q14693)

Metabolites
Coenzyme A; DG(22:1(13Z)/22:1(13Z)/0:0); Dihydroxyacetone phosphate; Erucoyl-CoA; Glycerol 3-phosphate; Hydrogen Ion; LPA(22:1(13Z)/0:0); NAD; NADH; PA(22:1(13Z)/22:1(13Z)); Phosphate; TG(22:1(13Z)/22:1(13Z)/18:3(6Z,9Z,12Z)); Water; gamma-Linolenoyl-CoA

Description
A triglyceride (TG, triacylglycerol, TAG, or triacylglyceride) is an ester derived from glycerol and three fatty acids. Triglycerides are the main constituents of body fat in humans and other animals, as well as vegetable fat. They are also present in the blood to enable the bidirectional transference of adipose fat and blood glucose from the liver, and are a major component of human skin oils. (Wikipedia) De novo biosynthesis of triglycerides is also known as the phosphatidic acid pathway, and it is mainly associated with the liver and adipose tissue. All membrane-localized enzymes are coloured dark green in the image. First, dihydroxyacetone phosphate (or glycerone phosphate) from glycolysis is used by the cytosolic enzyme glycerol-3-phosphate dehydrogenase [NAD(+)] to synthesize sn-glycerol 3-phosphate. Second, the mitochondrial outer membrane enzyme glycerol-3-phosphate acyltransferase esterifies an acyl-group to the sn-1 position of sn-glycerol 3-phosphate to form 1-acyl-sn-glycerol 3-phosphate (lysophosphatidic acid or LPA). The next three steps are localized to the endoplasmic reticulum membrane. The enzyme 1-acyl-sn-glycerol-3-phosphate acyltransferase converts LPA into phosphatidic acid (1,2-diacyl-sn-glycerol 3-phosphate) by esterifying an acyl-group to the sn-2 position of the glycerol backbone. Next, magnesium-dependent phosphatidate phosphatase catalyzes the conversion of phosphatidic acid into diacylglycerol. Last, the enzyme diacylglycerol O-acyltransferase synthesizes triacylglycerol from diacylglycerol and a fatty acyl-CoA.

References
PMID 18238778, PMID 21873652, PMID 16214399, PMID 8944226, PMID 24549054, PMID 7772607, PMID 14702039, PMID 17974005

Pathway: De Novo Triacylglycerol Biosynthesis TG(22:1(13Z)/22:1(13Z)/18:3(6Z,9Z,12Z)) (SMP0023584, PW024459)